# Vancomycin resistance - Mesorhizobium ciceri CC1192
KEGG pathway mcic01502
Organism: Mesorhizobium ciceri CC1192 (Prokaryotes > Bacteria > Alphaproteobacteria > Mesorhizobium)
Genes are placed on KEGG's reference pathway by orthology. The organism may not use every step.
Class: Human Diseases > Drug resistance: antimicrobial

Genes
* A4R28_12320: D-alanyl-D-alanine dipeptidase [K08641; EC 3.4.13.22]
* A4R28_11005: D-alanine--D-alanine ligase [K01921; EC 6.3.2.4]
* A4R28_12945: D-alanine--D-alanine ligase A [K01921; EC 6.3.2.4]
* A4R28_21605: hypothetical protein [K01921; EC 6.3.2.4]
* A4R28_20565: alanine racemase [K01775; EC 5.1.1.1]
* A4R28_11040: UDP-N-acetylmuramoylalanyl-D-glutamyl-2,6-diaminopimelate--D-alanyl-D-alanine ligase [K01929; EC 6.3.2.10]
* mraY (A4R28_11035): phospho-N-acetylmuramoyl-pentapeptide-transferase [K01000; EC 2.7.8.13]
* A4R28_11020: UDP-N-acetylglucosamine--N-acetylmuramyl-(pentapeptide) pyrophosphoryl-undecaprenol N-acetylglucosamine transferase [K02563; EC 2.4.1.227]
